One subsystem of Path2Models BMID000000140254, a genome-scale metabolic model of Halobacterium salinarum (strain ATCC 700922 / JCM 11081 / NRC-1): 23 reactions and 16 genes.
The model assigns no subsystems; reactions are grouped by the KEGG pathway of their KEGG reaction, so a group may be only a fragment of its pathway. Arrows are two-way because the pipeline did not curate directions.

1. L-cystathionine cysteine-lyase (deaminating; 2-oxobutanoate-forming), EC 4.4.1.1
   H2O + L-cystathionine dizwitterion <-> NH4(+) + 2-oxobutanoate + L-cysteine zwitterion  (intracellular)
   Genes: VNG_RS03120
   KEGG R01001

2. O-Succinyl-L-homoserine succinate-lyase (deaminating; 2-oxobutanoate-forming), EC 2.5.1.48, 4.2.99.9
   H(+) + H2O + O-succinyl-L-homoserinate(1-) <-> 2 H(+) + NH4(+) + 2-oxobutanoate + succinate(2-)  (intracellular)
   Genes: VNG_RS04570
   KEGG R00999

3. L-Cystine L-Cysteine-lyase (deaminating), EC 4.4.1.1, 4.4.1.8
   H2O + L-cystine zwitterion <-> NH4(+) + pyruvate + 3-disulfanyl-L-alanine zwitterion  (intracellular)
   Genes: VNG_RS03120
   KEGG R02408

4. L-Cysteine hydrogen-sulfide-lyase (deaminating; pyruvate-forming), EC 4.1.99.1, 4.4.1.1, 4.4.1.8
   H2O + L-cysteine zwitterion <-> H(+) + NH4(+) + pyruvate + hydrogen sulfide  (intracellular)
   Genes: VNG_RS03120
   KEGG R00782

5. O4-succinyl-L-homoserine:hydrogen sulfide S-(3-amino-3-carboxypropyl)transferase, EC 2.5.1.-, 2.5.1.48, 4.2.99.9
   O-succinyl-L-homoserinate(1-) + hydrogen sulfide <-> homocysteine zwitterion + succinate(2-)  (intracellular)
   Genes: VNG_RS04570
   KEGG R01288

6. S-Adenosyl-L-homocysteine hydrolase, EC 3.3.1.1
   S-adenosyl-L-homocysteine + H2O <-> homocysteine zwitterion + adenosine  (intracellular)
   Genes: VNG_RS08775
   KEGG R00192

7. O-acetyl-L-homoserine acetate-lyase (L-homocysteine forming), EC 2.5.1.49
   H(+) + thioredoxin + trioxidosulfanidosulfate(1-) + O-acetyl-L-homoserine zwitterion <-> homocysteine zwitterion + thioredoxin disulfide + acetate + HSO(3)(-)  (intracellular)
   Genes: VNG_RS04570 or VNG_RS09480
   KEGG R02026

8. O3-acetyl-L-serine:hydrogen-sulfide 2-amino-2-carboxyethyltransferase, EC 2.5.1.47, 2.5.1.49, 2.5.1.65, 4.2.99.8
   acetate + L-cysteine zwitterion <-> O-acetyl-L-serine zwitterion + hydrogen sulfide  (intracellular)
   Genes: VNG_RS02395 or VNG_RS05080
   KEGG R00897

9. acetyl-CoA:L-serine O-acetyltransferase, EC 2.3.1.30
   CoA + O-acetyl-L-serine zwitterion <-> acetyl-CoA(4-) + L-serine  (intracellular)
   Genes: cysE
   KEGG R00586

10. Acetyl-CoA:L-homoserine O-acetyltransferase, EC 2.3.1.31
   CoA + O-acetyl-L-homoserine zwitterion <-> acetyl-CoA(4-) + L-homoserine zwitterion  (intracellular)
   Genes: metX
   KEGG R01776

11. L-Homoserine:NAD+ oxidoreductase, EC 1.1.1.3
   H(+) + NADH(2-) + L-aspartate 4-semialdehyde <-> L-homoserine zwitterion + NAD(+)  (intracellular)
   Genes: VNG_RS10390
   KEGG R01773

12. L-homoserine:NADP+ oxidoreductase, EC 1.1.1.3
   H(+) + L-aspartate 4-semialdehyde + NADPH <-> L-homoserine zwitterion + NADP(+)  (intracellular)
   Genes: VNG_RS10390
   KEGG R01775

13. L-Aspartate-4-semialdehyde:NADP+ oxidoreductase (phosphorylating), EC 1.2.1.11
   H(+) + 4-phosphonato-L-aspartic acid(2-) + NADPH <-> L-aspartate 4-semialdehyde + NADP(+) + phosphate  (intracellular)
   Genes: asd
   KEGG R02291

14. O-acetyl-L-homoserine:hydrogen sulfide S-(3-amino-3-carboxypropyl)transferase, EC 2.5.1.49, 4.2.99.10, 4.2.99.8
   O-acetyl-L-homoserine zwitterion + hydrogen sulfide <-> homocysteine zwitterion + acetate  (intracellular)
   Genes: VNG_RS09480 or VNG_RS04570
   KEGG R01287

15. O-Acetyl-L-homoserine succinate-lyase (adding cysteine), EC 2.5.1.48, 2.5.1.49, 4.2.99.9
   H(+) + acetate + L-cystathionine dizwitterion <-> L-cysteine zwitterion + O-acetyl-L-homoserine zwitterion  (intracellular)
   Genes: VNG_RS04570
   KEGG R03217

16. L-cysteine:2-oxoglutarate aminotransferase, EC 2.6.1.1
   2-oxoglutarate + L-cysteine zwitterion <-> 3-mercaptopyruvate + glutamate(1-)  (intracellular)
   Genes: VNG_RS01960 or VNG_RS02490
   KEGG R00896

17. 3-Mercaptopyruvate:cyanide sulfurtransferase, EC 2.8.1.2
   pyruvate + trioxidosulfanidosulfate(1-) <-> 3-mercaptopyruvate + HSO(3)(-)  (intracellular)
   Genes: VNG_RS09365
   KEGG R03105

18. L-Cysteine:2-oxoglutarate aminotransferase, EC 2.6.1.1, 2.6.1.3
   2-oxoglutarate + L-cysteine zwitterion <-> 3-mercaptopyruvate + L-glutamate  (intracellular)
   Genes: VNG_RS01960 or VNG_RS02490
   KEGG R00895

19. L-cysteate:2-oxoglutarate aminotransferase, EC 2.6.1.1
   2-oxoglutarate + L-cysteate(1-) <-> 3-sulfonatopyruvate(2-) + L-glutamate  (intracellular)
   Genes: VNG_RS01960 or VNG_RS02490
   KEGG R02433

20. 3-sulfino-L-alanine:2-oxoglutarate aminotransferase, EC 2.6.1.-, 2.6.1.1
   2-oxoglutarate + 3-sulfino-L-alanine <-> 3-sulfinyl-pyruvate + L-glutamate  (intracellular)
   Genes: VNG_RS01960 or VNG_RS02490
   KEGG R02619

21. O-Succinyl-L-homoserine succinate-lyase (adding cysteine), EC 2.5.1.48, 4.2.99.9
   H(+) + succinate(2-) + L-cystathionine dizwitterion <-> L-cysteine zwitterion + O-succinyl-L-homoserinate(1-)  (intracellular)
   Genes: VNG_RS04570
   KEGG R03260

22. ATP:L-aspartate 4-phosphotransferase, EC 2.7.2.4
   ATP + L-aspartate(1-) <-> 4-phosphonato-L-aspartic acid(2-) + ADP  (intracellular)
   Genes: VNG_RS09300
   KEGG R00480

23. S-methyl-5'-thioadenosine:phosphate S-methyl-5-thio-alpha-D-ribosyl-transferase, EC 2.4.2.28
   adenine + S-methyl-5-thio-alpha-D-ribose 1-phosphate(2-) <-> 5'-S-methyl-5'-thioadenosine + phosphate  (intracellular)
   Genes: VNG_RS01325 or VNG_RS01335
   KEGG R01402

Subsystem: Cysteine and methionine metabolism